formaldehyde assimilation I (serine pathway) in Streptococcus gallolyticus subsp. gallolyticus DSM 16831
Subsystem of Generated by homology with MetaCyc database (JunGeng/Microbiota-D3), a genome-scale metabolic model of Streptococcus gallolyticus subsp. gallolyticus DSM 16831. It holds 6 reactions and 6 genes.

1. hydroxypyruvate reductase;hydroxypyruvate oxidoreductase;hydroxypyruvate reductase Me (HYDROXYPYRUVATE-REDUCTASE-RXN), EC 1.1.1.81
   (R)-glycerate + NAD(P)+ <-> NADH-P-OR-NOP + hydroxypyruvate + H+  (system)
   Genes: FOC63_RS08535 [WP_009853962.1]
   Rhea 17908; KEGG R01388

2. serine hydroxymethyltransferase;5,10-methylenetetrahydrofolate:glycine hydroxymethyltransferase (GLYOHMETRANS-RXN), EC 2.1.2.1
   L-serine + H4PteGlun <-> glycine + (-)CH2H4folate + H2O  (system)
   Genes: WP_013643076.1
   Rhea 15484; KEGG R00945

3. glycerate 2-kinase (GKI-RXN), EC 2.7.1.165
   ATP + (R)-glycerate -> 2-phospho-D-glycerate + ADP + H+  (system)
   Genes: FOC63_RS00305 [WP_009854553.1]
   Rhea 27378; KEGG R08572

4. 2,3-bisphosphoglycerate-dependent phosphoglycerate mutase (RXN-15513), EC 5.4.2.11
   2-phospho-D-glycerate <-> 3-phospho-D-glycerate  (system)
   Genes: FOC63_RS07370 [WP_009853732.1]

5. enolase;phosphoglycerate enolase;phosphopyruvate hydratase (2PGADEHYDRAT-RXN), EC 4.2.1.11
   2-phospho-D-glycerate <-> phosphoenolpyruvate + H2O  (system)
   Genes: eno [WP_012962183.1]
   Rhea 10167; KEGG R00658

6. phosphoenolpyruvate carboxylase (PEPCARBOX-RXN), EC 4.1.1.31
   hydrogencarbonate + phosphoenolpyruvate -> oxaloacetate + phosphate  (system)
   Genes: WP_013643289.1
   KEGG R00345

Genes: FOC63_RS08535, WP_013643076.1, FOC63_RS07370, FOC63_RS00305, eno, WP_013643289.1